One subsystem of EMBL GEMs Cutibacterium avidum 44067, a genome-scale metabolic model of Cutibacterium avidum 44067: 3 reactions and 1 gene.
The model file names no subsystems; reactions are grouped by the subsystem or pathway that their identifiers have in BiGG, VMH, KEGG or MetaCyc, so a group may be only a fragment of its pathway.

1. Mannase
   H2O + Mannotetraose → D-Mannose + Mannotriose (beta-1,4)  (cytosol)
   Genes: PALO_RS05900

2. Mannase
   H2O + Mannotriose (beta-1,4) → D-Mannose + Mannobiose (beta-1,4)  (cytosol)
   Genes: PALO_RS05900

3. Mannase
   H2O + Mannobiose (beta-1,4) → 2 D-Mannose  (cytosol)
   Genes: PALO_RS05900

Subsystem: Mannan Metabolism